The Consensus Genome-Scale Metabolic Model of Yeast (hongzhonglu/digital_cell_course): Tryptophan metabolism
Organism: Saccharomyces cerevisiae S288C
11 reactions and 9 genes.

1. indole-3-pyruvate decarboxylase (r_0567), EC 4.1.1.-, 4.1.1.1, 4.1.1.43, 4.1.1.74
   H+ + indole-3-pyruvate -> CO2 + indol-3-ylacetaldehyde  (cytoplasm)
   Genes: PDC6 or PDC1 or PDC5
   Evidence: PMID 12902239

2. L-tryptophan:oxygen 2,3-oxidoreductase (decyclizing) (r_0694), EC 1.13.11.52
   L-tryptophan + oxygen -> N-formyl-L-kynurenine  (cytoplasm)
   Genes: BNA2
   Evidence: PMID 12062417

3. N-formyl-L-kynurenine amidohydrolase (r_0762), EC 3.5.1.9
   H2O + N-formyl-L-kynurenine -> formate + H+ + L-kynurenine  (cytoplasm)
   Genes: BNA7
   Evidence: PMID 18205391

4. kynurenine 3-monooxygenase (r_0671), EC 1.14.13.9
   H+ + L-kynurenine + NADPH + oxygen -> 3-hydroxy-L-kynurenine + H2O + NADP(+)  (cytoplasm)
   Genes: BNA4
   Evidence: PMID 12062417

5. 3-hydroxy-L-kynurenine hydrolase (r_0045), EC 3.7.1.3
   3-hydroxy-L-kynurenine + H2O -> 3-hydroxyanthranilate + H+ + L-alanine  (cytoplasm)
   Genes: BNA5
   Note: model.S(601,40) curated (PR #222)

6. 3-hydroxyanthranilate 3,4-dioxygenase (r_0058), EC 1.13.11.6
   3-hydroxyanthranilate + oxygen -> 2-amino-3-carboxymuconate-6-semialdehyde  (cytoplasm)
   Genes: BNA1
   Evidence: PMID 9539135
   Note: KEGG ID curated (PR #220) | model.S(601,42) curated (PR #222)

7. spontaneous 2-amino-3-carboxymuconate-6-semialdehyde to quinolinate (r_2114)
   2-amino-3-carboxymuconate-6-semialdehyde -> H+ + H2O + quinolinate  (cytoplasm)
   Evidence: PMID 18205391
   Note: model.S(601,849) curated (PR #222)

8. kynurenine aminotransferase (r_2112), EC 2.6.1.7
   L-kynurenine + pyruvate <-> H2O + L-alanine + kynurenic acid  (cytoplasm)
   Genes: BNA3
   Evidence: PMID 18205391
   Note: MetaNetX ID curated (PR #220) | alternative MetaNetX ID MNXR99596 (PR #220) | model.S(610,847) curated (PR #222)

9. spontaneous kynurenic acid to quinaldic acid (r_2113)
   2 H+ + NADPH + kynurenic acid -> H2O + NADP(+) + quinaldic acid  (cytoplasm)
   Evidence: PMID 18205391
   Note: MetaNetX ID curated (PR #220) | KEGG ID curated (PR #220) | model.S(951,848) curated (PR #222) | model.S(955,848) curated (PR #222) | model.S(610,848) curated (PR #222) | model.S(601,848) curated (PR #222)

10. 3-hydroxykynurenine aminotransferase (2-oxoglutarate) (r_4761), EC 2.6.1.7
   2-oxoglutarate + 3-hydroxy-L-kynurenine -> H2O + L-glutamate + xanthurenate  (cytoplasm)
   Genes: BNA3
   Note: New rxns from databases curation (PR #304)

11. kynurenine aminotransferase (2-oxoglutarate) (r_4767), EC 2.6.1.7
   2-oxoglutarate + L-kynurenine -> L-glutamate + 4-(2-aminophenyl)-2,4-dioxobutanoate  (cytoplasm)
   Genes: BNA3
   Note: New rxns from databases curation (PR #304)